lane122s000524_shovill (franciscozorrilla/soil_auxo): Amino Acid Metabolism
Organism: an organism or community that the file does not name
9 reactions and 1 gene.
The model file names no subsystems; reactions are grouped by the subsystem or pathway that their identifiers have in BiGG, VMH, KEGG or MetaCyc, so a group may be only a fragment of its pathway.

reaction | equation | compartment | EC | gene rule | PMID
AMPEP1: Aminopeptidase | Gly asn L + H2O <=> L-Asparagine + Glycine | cytosol | - | - | -
AMPEP10: Aminopeptidase | Gly asp L + H2O <=> L-Aspartate + Glycine | cytosol | - | - | -
AMPEP13: Aminopeptidase | Ala L asp L + H2O <=> L-Alanine + L-Aspartate | cytosol | - | - | -
ALAD_L: L-alanine dehydrogenase | L-Alanine + H2O + NAD+ => H+ + NADH + Ammonium + Pyruvate | cytosol | 1.4.1.1 | contig00002_864 | -
AMPEP14: Aminopeptidase | H2O + H+ + Met L ala L C8H16N2O3S <=> L-Alanine + L-Methionine | cytosol | - | - | -
AMPEP5: Aminopeptidase | Ala L glu L + H2O <=> L-Alanine + L-Glutamate | cytosol | - | - | -
AMPEP8: Aminopeptidase | Gly glu L + H2O <=> L-Glutamate + Glycine | cytosol | - | - | -
AMPEP11: Aminopeptidase | Gly pro L C7H12N2O3 + H2O => Glycine + H+ + L-Proline | cytosol | - | - | -
STPT2: Threonine phosphotransferase | O-Phospho-L-serine + L-Threonine => L-Serine + L-Threonine O-3-phosphate | cytosol | - | - | -